One subsystem of Path2Models BMID000000140396, a genome-scale metabolic model of Desulfovibrio desulfuricans ND132: 1 reaction and 1 gene.
The model assigns no subsystems; reactions are grouped by the KEGG pathway of their KEGG reaction, so a group may be only a fragment of its pathway. Arrows are two-way because the pipeline did not curate directions.

- H(+) + malonyl-CoA(5-) + ADP + phosphate ⇌ acetyl-CoA(4-) + ATP + bicarbonate in the intracellular. Acetyl-CoA:carbon-dioxide ligase (ADP-forming) (EC 6.4.1.2), encoded by DND132_0134.

Subsystem: Aflatoxin biosynthesis